SRR9205696.asm1 (Gibbons-Lab/2021_microbiome_course_data): Glycerophospholipid metabolism
Organism: an organism or community that the file does not name
94 reactions and 12 genes.
The model file names no subsystems; reactions are grouped by the subsystem or pathway that their identifiers have in BiGG, VMH, KEGG or MetaCyc, so a group may be only a fragment of its pathway.

1. 2 acyl acyl carrier protein glycerophospho glycerol acyltransferase  n C160 (2AACLPGT161)
   2-Acyl-sn-glycero-3-phosphoglycerol (n-C16:1) + Cis-hexadec-9-enoyl-[acyl-carrier protein] (n-C16:1) -> Acyl carrier protein + Phosphatidylglycerol (dihexadec-9-enoyl, n-C16:1)  (cytosol)
   Genes: k141_44_33

2. 2 acyl acyl carrier protein glycerophospho glycerol acyltransferase  n C160 (2AACLPPEAT161)
   2-Acyl-sn-glycero-3-phosphoethanolamine (n-C16:1) + Cis-hexadec-9-enoyl-[acyl-carrier protein] (n-C16:1) -> Acyl carrier protein + Phosphatidylethanolamine (dihexadec-9enoyl, n-C16:1)  (cytosol)
   Genes: k141_44_33

3. 2-acyl-glycerophospho-ethanolamine acyltransferase (n-C12:0) (2AGPEAT120)
   2-Acyl-sn-glycero-3-phosphoethanolamine (n-C12:0) + ATP + Dodecanoate (n-C12:0) -> AMP + Phosphatidylethanolamine (didodecanoyl, n-C12:0) + Diphosphate  (cytosol)
   Genes: k141_52_32
   MetaNetX MNXR94757

4. 2-acyl-glycerophospho-ethanolamine acyltransferase (n-C14:0) (2AGPEAT140)
   2-Acyl-sn-glycero-3-phosphoethanolamine (n-C14:0) + ATP + Tetradecanoate (n-C14:0) -> AMP + Phosphatidylethanolamine (ditetradecanoyl, n-C14:0) + Diphosphate  (cytosol)
   Genes: k141_52_32
   MetaNetX MNXR94758

5. 2-acyl-glycerophospho-ethanolamine acyltransferase (n-C16:0) (2AGPEAT160), EC 2.3.1.40
   2-Acyl-sn-glycero-3-phosphoethanolamine (n-C16:0) + ATP + Hexadecanoate (n-C16:0) -> AMP + Phosphatidylethanolamine (dihexadecanoyl, n-C16:0) + Diphosphate  (cytosol)
   Genes: k141_52_32
   MetaNetX MNXR94760

6. 2-acyl-glycerophospho-ethanolamine acyltransferase (n-C16:1) (2AGPEAT161)
   2-Acyl-sn-glycero-3-phosphoethanolamine (n-C16:1) + ATP + Hexadecenoate (n-C16:1) -> AMP + Phosphatidylethanolamine (dihexadec-9enoyl, n-C16:1) + Diphosphate  (cytosol)
   Genes: k141_52_32
   MetaNetX MNXR94761

7. 2-acyl-glycerophospho-ethanolamine acyltransferase (n-C18:0) (2AGPEAT180), EC 2.3.1.40
   2-Acyl-sn-glycero-3-phosphoethanolamine (n-C18:0) + ATP + Octadecanoate (n-C18:0) -> AMP + Phosphatidylethanolamine (dioctadecanoyl, n-C18:0) + Diphosphate  (cytosol)
   Genes: k141_52_32
   MetaNetX MNXR94762

8. 2-acyl-glycerophospho-ethanolamine acyltransferase (n-C18:1) (2AGPEAT181)
   2-Acyl-sn-glycero-3-phosphoethanolamine (n-C18:1) + ATP + Octadecenoate (n-C18:1) -> AMP + Phosphatidylethanolamine (dioctadec-11-enoyl, n-C18:1) + Diphosphate  (cytosol)
   Genes: k141_52_32
   MetaNetX MNXR94763

9. 2-acyl-glycerophospho-glycerol acyltransferase (n-C12:0) (2AGPGAT120)
   2-Acyl-sn-glycero-3-phosphoglycerol (n-C12:0) + ATP + Dodecanoate (n-C12:0) -> AMP + Phosphatidylglycerol (didodecanoyl, n-C12:0) + Diphosphate  (cytosol)
   Genes: k141_52_32
   MetaNetX MNXR94771

10. 2-acyl-glycerophospho-glycerol acyltransferase (n-C16:0) (2AGPGAT160)
   2-Acyl-sn-glycero-3-phosphoglycerol (n-C16:0) + ATP + Hexadecanoate (n-C16:0) -> AMP + Phosphatidylglycerol (dihexadecanoyl, n-C16:0) + Diphosphate  (cytosol)
   Genes: k141_52_32
   MetaNetX MNXR94774

11. Cardiolipin synthase (n-C16:0) (CLPNS160)
   2 Phosphatidylglycerol (dihexadecanoyl, n-C16:0) <-> Cardiolipin (tetrahexadecanoyl, n-C16:0) + Glycerol  (cytosol)
   Genes: k141_36_115
   MetaNetX MNXR96784

12. CLS
   CDP-1,2-dihexadecanoylglycerol + Phosphatidylglycerol (dihexadecanoyl, n-C16:0) <-> Cardiolipin (tetrahexadecanoyl, n-C16:0) + CMP + H+  (cytosol)

13. 2-acyl-glycerophospho-glycerol acyltransferase (n-C16:1) (2AGPGAT161)
   2-Acyl-sn-glycero-3-phosphoglycerol (n-C16:1) + ATP + Hexadecenoate (n-C16:1) -> AMP + Phosphatidylglycerol (dihexadec-9-enoyl, n-C16:1) + Diphosphate  (cytosol)
   Genes: k141_52_32
   MetaNetX MNXR94775

14. 2-acyl-glycerophospho-glycerol acyltransferase (n-C18:0) (2AGPGAT180)
   2-Acyl-sn-glycero-3-phosphoglycerol (n-C18:0) + ATP + Octadecanoate (n-C18:0) -> AMP + Phosphatidylglycerol (dioctadecanoyl, n-C18:0) + Diphosphate  (cytosol)
   Genes: k141_52_32
   MetaNetX MNXR94776

15. 2-acyl-glycerophospho-glycerol acyltransferase (n-C18:1) (2AGPGAT181)
   2-Acyl-sn-glycero-3-phosphoglycerol (n-C18:1) + ATP + Octadecenoate (n-C18:1) -> AMP + Phosphatidylglycerol (dioctadec-11-enoyl, n-C18:1) + Diphosphate  (cytosol)
   Genes: k141_52_32
   MetaNetX MNXR94777

16. Acyl-(acyl carrier protein):phosphate acyltransferase (C12:0) (ACPPAT120)
   Dodecanoyl-ACP (n-C12:0ACP) + H+ + Phosphate -> Acyl carrier protein + Dodecanoly-phosphate (n-C12:0)  (cytosol)
   Genes: k141_14_496 or (k141_14_496 and k141_18_21)
   MetaNetX MNXR95395

17. Acyl-phosphate:glycerol-3-phosphate acyltransferase (C12:0) (APG3PAT120)
   Dodecanoly-phosphate (n-C12:0) + Glycerol 3-phosphate -> 1-dodecanoyl-sn-glycerol 3-phosphate + H+ + Phosphate  (cytosol)
   Genes: k141_47_161
   MetaNetX MNXR95869

18. 1-tetradecanoyl-sn-glycerol 3-phosphate O-acyltransferase (n-C12:0) (AGPAT120), EC 2.3.1.51
   1-dodecanoyl-sn-glycerol 3-phosphate + Dodecanoyl-ACP (n-C12:0ACP) -> Acyl carrier protein + 1,2-didodecanoyl-sn-glycerol 3-phosphate  (cytosol)
   Genes: k141_63_91
   MetaNetX MNXR95558

19. CDP-diacylglycerol synthetase (n-C12:0) (DASYN120), EC 2.7.7.41
   CTP + H+ + 1,2-didodecanoyl-sn-glycerol 3-phosphate -> CDP-1,2-didodecanoylglycerol + Diphosphate  (cytosol)
   Genes: k141_47_50
   MetaNetX MNXR97154

20. Phosphatidylglycerol synthase (n-C12:0) (PGSA120), EC 2.7.8.5
   CDP-1,2-didodecanoylglycerol + Glycerol 3-phosphate -> CMP + H+ + Phosphatidylglycerophosphate (didodecanoyl, n-C12:0)  (cytosol)
   MetaNetX MNXR102589

21. Acyl-(acyl carrier protein):phosphate acyltransferase (C14:1) (ACPPAT141)
   H+ + Phosphate + Cis-tetradec-7-enoyl-[acyl-carrier protein] (n-C14:1) -> Acyl carrier protein + Tetradecanoyl-phosphate (n-C14:1)  (cytosol)
   Genes: k141_14_496 or (k141_14_496 and k141_18_21)
   MetaNetX MNXR95397

22. Acyl-phosphate:glycerol-3-phosphate acyltransferase (C14:1) (APG3PAT141)
   Glycerol 3-phosphate + Tetradecanoyl-phosphate (n-C14:1) -> 1-tetradec-7-enoyl-sn-glycerol 3-phosphate + H+ + Phosphate  (cytosol)
   Genes: k141_47_161
   MetaNetX MNXR95871

23. 1-tetradec-7-enoyl-sn-glycerol 3-phosphate O-acyltransferase (n-C14:1) (AGPAT141), EC 2.3.1.51
   1-tetradec-7-enoyl-sn-glycerol 3-phosphate + Cis-tetradec-7-enoyl-[acyl-carrier protein] (n-C14:1) -> Acyl carrier protein + 1,2-ditetradec-7-enoyl-sn-glycerol 3-phosphate  (cytosol)
   Genes: k141_63_91
   MetaNetX MNXR95560

24. CDP-diacylglycerol synthetase (n-C14:1) (DASYN141), EC 2.7.7.41
   CTP + H+ + 1,2-ditetradec-7-enoyl-sn-glycerol 3-phosphate -> CDP-1,2-ditetradec-7-enoylglycerol + Diphosphate  (cytosol)
   Genes: k141_47_50
   MetaNetX MNXR97156

25. Phosphatidylglycerol synthase (n-C14:1) (PGSA141)
   CDP-1,2-ditetradec-7-enoylglycerol + Glycerol 3-phosphate -> CMP + H+ + Phosphatidylglycerophosphate (ditetradec-7-enoyl, n-C14:1)  (cytosol)
   MetaNetX MNXR102591

26. Acyl-(acyl carrier protein):phosphate acyltransferase (C16:1) (ACPPAT161)
   H+ + Cis-hexadec-9-enoyl-[acyl-carrier protein] (n-C16:1) + Phosphate -> Acyl carrier protein + Hexadecanoyl-phosphate (n-C16:1)  (cytosol)
   Genes: k141_14_496 or (k141_14_496 and k141_18_21)
   MetaNetX MNXR95399

27. Acyl-phosphate:glycerol-3-phosphate acyltransferase (C16:1) (APG3PAT161)
   Glycerol 3-phosphate + Hexadecanoyl-phosphate (n-C16:1) -> 1-hexadec-9-enoyl-sn-glycerol 3-phosphate + H+ + Phosphate  (cytosol)
   Genes: k141_47_161
   MetaNetX MNXR95873

28. 1-hexadec-7-enoyl-sn-glycerol 3-phosphate O-acyltransferase (n-C16:1) (AGPAT161), EC 2.3.1.51
   1-hexadec-9-enoyl-sn-glycerol 3-phosphate + Cis-hexadec-9-enoyl-[acyl-carrier protein] (n-C16:1) -> Acyl carrier protein + 1,2-dihexadec-9-enoyl-sn-glycerol 3-phosphate  (cytosol)
   Genes: k141_63_91
   MetaNetX MNXR95564

29. CDP-diacylglycerol synthetase (n-C16:1) (DASYN161), EC 2.7.7.41
   CTP + H+ + 1,2-dihexadec-9-enoyl-sn-glycerol 3-phosphate -> CDP-1,2-dihexadec-9-enoylglycerol + Diphosphate  (cytosol)
   Genes: k141_47_50
   MetaNetX MNXR97159

30. Phosphatidylglycerol synthase (n-C16:1) (PGSA161), EC 2.7.8.5
   CDP-1,2-dihexadec-9-enoylglycerol + Glycerol 3-phosphate -> CMP + H+ + Phosphatidylglycerophosphate (dihexadec-9-enoyl, n-C16:1)  (cytosol)
   MetaNetX MNXR102594

31. Diacylglycerol kinase (n-C14:0) (DAGK140)
   1,2-Diacyl-sn-glycerol (ditetradecanoyl, n-C14:0) + ATP -> ADP + H+ + 1,2-ditetradecanoyl-sn-glycerol 3-phosphate  (cytosol)
   MetaNetX MNXR97092

32. CDP-diacylglycerol synthetase (n-C14:0) (DASYN140), EC 2.7.7.41
   CTP + H+ + 1,2-ditetradecanoyl-sn-glycerol 3-phosphate -> CDP-1,2-ditetradecanoylglycerol + Diphosphate  (cytosol)
   Genes: k141_47_50
   MetaNetX MNXR97155

33. Phosphatidylglycerol synthase (n-C14:0) (PGSA140)
   CDP-1,2-ditetradecanoylglycerol + Glycerol 3-phosphate -> CMP + H+ + Phosphatidylglycerophosphate (ditetradecanoyl, n-C14:0)  (cytosol)
   MetaNetX MNXR102590

34. Phosphatidylglycerol phosphate phosphatase (n-C14:0) (PGPP140)
   H2O + Phosphatidylglycerophosphate (ditetradecanoyl, n-C14:0) -> Phosphatidylglycerol (ditetradecanoyl, n-C14:0) + Phosphate  (cytosol)
   MetaNetX MNXR102561

35. Diacylglycerol kinase (n-C16:0) (DAGK160), EC 2.7.1.107
   1,2-Diacyl-sn-glycerol (dihexadecanoyl, n-C16:0) + ATP -> ADP + H+ + 1,2-dihexadecanoyl-sn-glycerol 3-phosphate  (cytosol)
   Genes: k141_47_176
   MetaNetX MNXR97094

36. CDP-diacylglycerol synthetase (n-C16:0) (DASYN160), EC 2.7.7.41
   CTP + H+ + 1,2-dihexadecanoyl-sn-glycerol 3-phosphate -> CDP-1,2-dihexadecanoylglycerol + Diphosphate  (cytosol)
   Genes: k141_47_50
   MetaNetX MNXR97157

37. Phosphatidylglycerol synthase (n-C16:0) (PGSA160), EC 2.7.8.5
   CDP-1,2-dihexadecanoylglycerol + Glycerol 3-phosphate -> CMP + H+ + Phosphatidylglycerophosphate (dihexadecanoyl, n-C16:0)  (cytosol)
   MetaNetX MNXR102592

38. Diacylglycerol kinase (n-C18:0) (DAGK180)
   1,2-Diacyl-sn-glycerol (dioctadecanoyl, n-C18:0) + ATP -> ADP + H+ + 1,2-dioctadecanoyl-sn-glycerol 3-phosphate  (cytosol)
   MetaNetX MNXR97098

39. CDP-diacylglycerol synthetase (n-C18:0) (DASYN180), EC 2.7.7.41
   CTP + H+ + 1,2-dioctadecanoyl-sn-glycerol 3-phosphate -> CDP-1,2-dioctadecanoylglycerol + Diphosphate  (cytosol)
   Genes: k141_47_50
   MetaNetX MNXR97160

40. Phosphatidylglycerol synthase (n-C18:0) (PGSA180), EC 2.7.8.5
   CDP-1,2-dioctadecanoylglycerol + Glycerol 3-phosphate -> CMP + H+ + Phosphatidylglycerophosphate (dioctadecanoyl, n-C18:0)  (cytosol)
   MetaNetX MNXR102595

41. Diacylglycerol kinase (n-C18:1) (DAGK181)
   1,2-Diacyl-sn-glycerol (dioctadec-11-enoyl, n-C18:1) + ATP -> ADP + H+ + 1,2-dioctadec-11-enoyl-sn-glycerol 3-phosphate  (cytosol)
   MetaNetX MNXR97100

42. CDP-diacylglycerol synthetase (n-C18:1) (DASYN181), EC 2.7.7.41
   CTP + H+ + 1,2-dioctadec-11-enoyl-sn-glycerol 3-phosphate -> CDP-1,2-dioctadec-11-enoylglycerol + Diphosphate  (cytosol)
   Genes: k141_47_50
   MetaNetX MNXR97161

43. Phosphatidylglycerol synthase (n-C18:1) (PGSA181), EC 2.7.8.5
   CDP-1,2-dioctadec-11-enoylglycerol + Glycerol 3-phosphate -> CMP + H+ + Phosphatidylglycerophosphate (dioctadec-11-enoyl, n-C18:1)  (cytosol)
   MetaNetX MNXR102596

44. Lysophospholipase L2 (2-acylglycerophosphotidate, n-C14:1) (LPLIPAL2A141), EC 3.1.1.5
   2-tetradec-7-enoyl-sn-glycerol 3-phosphate + H2O -> Glycerol 3-phosphate + 2 H+ + Tetradecenoate (n-C14:1)  (cytosol)
   MetaNetX MNXR101164

45. Glycerol-3-phosphate acyltransferase (C12:0) (G3PAT120), EC 2.3.1.15
   Dodecanoyl-ACP (n-C12:0ACP) + Glycerol 3-phosphate -> 1-dodecanoyl-sn-glycerol 3-phosphate + Acyl carrier protein  (cytosol)
   Genes: k141_14_496 or k141_18_21
   MetaNetX MNXR99854

46. Glycerol-3-phosphate acyltransferase (C14:1) (G3PAT141), EC 2.3.1.15
   Glycerol 3-phosphate + Cis-tetradec-7-enoyl-[acyl-carrier protein] (n-C14:1) -> 1-tetradec-7-enoyl-sn-glycerol 3-phosphate + Acyl carrier protein  (cytosol)
   Genes: k141_18_21
   MetaNetX MNXR99856

47. Glycerol-3-phosphate acyltransferase (C16:1) (G3PAT161), EC 2.3.1.15
   Glycerol 3-phosphate + Cis-hexadec-9-enoyl-[acyl-carrier protein] (n-C16:1) -> 1-hexadec-9-enoyl-sn-glycerol 3-phosphate + Acyl carrier protein  (cytosol)
   Genes: k141_14_496 or k141_18_21 or k141_47_161
   MetaNetX MNXR99859

48. Glycerol 3 phosphate dehydrogenase  NAD (G3PD1ir), EC 1.1.1.8, 1.1.1.94
   Dihydroxyacetone phosphate + H+ + Nicotinamide adenine dinucleotide - reduced <-> Glycerol 3-phosphate + Nicotinamide adenine dinucleotide  (cytosol)
   Genes: k141_35_220
   Rhea 11092, 11093; KEGG R00842; MetaNetX MNXR99876

49. Glycerol 3 phosphate dehydrogenase  menaquinone 7 (G3PD4)
   Glycerol 3-phosphate + Menaquinone 7 -> Dihydroxyacetone phosphate + Menaquinol 7  (cytosol)
   Genes: k141_47_119
   MetaNetX MNXR99879

50. 2-acyl-glycerophospho-ethanolamine acyltransferase (n-C14:1) (2AGPEAT141)
   2-Acyl-sn-glycero-3-phosphoethanolamine (n-C14:1) + ATP + Tetradecenoate (n-C14:1) -> AMP + Phosphatidylethanolamine (ditetradec-7-enoyl, n-C14:1) + Diphosphate  (cytosol)
   Genes: k141_52_32
   MetaNetX MNXR94759

51. 2-acyl-glycerophospho-glycerol acyltransferase (n-C14:1) (2AGPGAT141)
   2-Acyl-sn-glycero-3-phosphoglycerol (n-C14:1) + ATP + Tetradecenoate (n-C14:1) -> AMP + Phosphatidylglycerol (ditetradec-7-enoyl, n-C14:1) + Diphosphate  (cytosol)
   Genes: k141_52_32
   MetaNetX MNXR94773

52. Phosphatidylglycerol phosphate phosphatase (periplasm, n-C14:0) (PGPP120pp), EC 3.1.3.27
   H2O + Phosphatidylglycerophosphate (didodecanoyl, n-C12:0) -> Phosphatidylglycerol (didodecanoyl, n-C12:0) + Phosphate  (periplasm)
   MetaNetX MNXR102560

53. Cardiolipin synthase (periplasmic, n-C12:0) (CLPNS120pp)
   2 Phosphatidylglycerol (didodecanoyl, n-C12:0) <-> Cardiolipin (tetradodecanoyl, n-C12:0) + Glycerol  (periplasm)
   Genes: k141_14_396 or k141_36_115
   MetaNetX MNXR96781

54. Cardiolipin hydrolase (periplasm, n-C12:0) (CLPNH120pp)
   Cardiolipin (tetradodecanoyl, n-C12:0) + H2O -> H+ + 1,2-didodecanoyl-sn-glycerol 3-phosphate + Phosphatidylglycerol (didodecanoyl, n-C12:0)  (periplasm)
   MetaNetX MNXR96774

55. Phospholipase A2 (phosphatidate, n-C12:0) (periplasm) (PLIPA2A120pp), EC 3.1.1.4
   H2O + 1,2-didodecanoyl-sn-glycerol 3-phosphate -> 1-dodecanoyl-sn-glycerol 3-phosphate + Dodecanoate (n-C12:0) + H+  (periplasm)
   MetaNetX MNXR102989

56. Lysophospholipase L1 (2-acylglycerophosphotidate, n-C12:0) (periplasm) (LPLIPAL1A120pp), EC 3.1.1.5
   1-dodecanoyl-sn-glycerol 3-phosphate + H2O -> Dodecanoate (n-C12:0) + Glycerol 3-phosphate + H+  (periplasm)
   MetaNetX MNXR101141

57. Phospholipase A1 (phosphatidylglycerol, n-C12:0) (periplasm) (PLIPA1G120pp)
   H2O + Phosphatidylglycerol (didodecanoyl, n-C12:0) -> 2-Acyl-sn-glycero-3-phosphoglycerol (n-C12:0) + Dodecanoate (n-C12:0) + H+  (periplasm)
   MetaNetX MNXR102981

58. Cardiolipin synthase (periplasmic, n-C14:0) (CLPNS140pp)
   2 Phosphatidylglycerol (ditetradecanoyl, n-C14:0) <-> Cardiolipin (tetratetradecanoyl, n-C14:0) + Glycerol  (periplasm)
   Genes: k141_14_396 or k141_36_115
   MetaNetX MNXR96782

59. Cardiolipin hydrolase (periplasm, n-C14:0) (CLPNH140pp)
   Cardiolipin (tetratetradecanoyl, n-C14:0) + H2O -> H+ + 1,2-ditetradecanoyl-sn-glycerol 3-phosphate + Phosphatidylglycerol (ditetradecanoyl, n-C14:0)  (periplasm)
   MetaNetX MNXR96775

60. Phosphatidate phosphatase (periplasmic, n-C14:0) (PAPA140pp)
   H2O + 1,2-ditetradecanoyl-sn-glycerol 3-phosphate -> 1,2-Diacyl-sn-glycerol (ditetradecanoyl, n-C14:0) + Phosphate  (periplasm)
   MetaNetX MNXR102348

61. Cardiolipin synthase (periplasmic, n-C14:1) (CLPNS141pp)
   2 Phosphatidylglycerol (ditetradec-7-enoyl, n-C14:1) <-> Cardiolipin (tetratetradec-7-enoyl, n-C14:1) + Glycerol  (periplasm)
   Genes: k141_14_396 or k141_36_115
   MetaNetX MNXR96783

62. Cardiolipin hydrolase (periplasm, n-C14:1) (CLPNH141pp)
   Cardiolipin (tetratetradec-7-enoyl, n-C14:1) + H2O -> H+ + 1,2-ditetradec-7-enoyl-sn-glycerol 3-phosphate + Phosphatidylglycerol (ditetradec-7-enoyl, n-C14:1)  (periplasm)
   MetaNetX MNXR96776

63. Phospholipase A1 (phosphatidate, n-C14:1) (periplasm) (PLIPA1A141pp), EC 3.1.1.32
   H2O + 1,2-ditetradec-7-enoyl-sn-glycerol 3-phosphate -> 2-tetradec-7-enoyl-sn-glycerol 3-phosphate + Tetradecenoate (n-C14:1)  (periplasm)
   MetaNetX MNXR102969

64. Phospholipase A1 (phosphatidylglycerol, n-C14:1) (periplasm) (PLIPA1G141pp)
   H2O + Phosphatidylglycerol (ditetradec-7-enoyl, n-C14:1) -> 2-Acyl-sn-glycero-3-phosphoglycerol (n-C14:1) + H+ + Tetradecenoate (n-C14:1)  (periplasm)
   MetaNetX MNXR102983

65. Cardiolipin synthase (periplasmic, n-C16:0) (CLPNS160pp)
   2 Phosphatidylglycerol (dihexadecanoyl, n-C16:0) <-> Cardiolipin (tetrahexadecanoyl, n-C16:0) + Glycerol  (periplasm)
   Genes: k141_14_396 or k141_36_115
   MetaNetX MNXR96784

66. Cardiolipin hydrolase (periplasm, n-C16:0) (CLPNH160pp)
   Cardiolipin (tetrahexadecanoyl, n-C16:0) + H2O -> H+ + 1,2-dihexadecanoyl-sn-glycerol 3-phosphate + Phosphatidylglycerol (dihexadecanoyl, n-C16:0)  (periplasm)
   MetaNetX MNXR96777

67. Phosphatidate phosphatase (periplasmic, n-C16:0) (PAPA160pp), EC 3.1.3.4
   H2O + 1,2-dihexadecanoyl-sn-glycerol 3-phosphate -> 1,2-Diacyl-sn-glycerol (dihexadecanoyl, n-C16:0) + Phosphate  (periplasm)
   MetaNetX MNXR102350

68. Phospholipase A1 (phosphatidylglycerol, n-C16:0) (periplasm) (PLIPA1G160pp)
   H2O + Phosphatidylglycerol (dihexadecanoyl, n-C16:0) -> 2-Acyl-sn-glycero-3-phosphoglycerol (n-C16:0) + H+ + Hexadecanoate (n-C16:0)  (periplasm)
   MetaNetX MNXR102984

69. Cardiolipin synthase (periplasmic, n-C16:1) (CLPNS161pp)
   2 Phosphatidylglycerol (dihexadec-9-enoyl, n-C16:1) <-> Cardiolipin (tetrahexadec-9-enoyl, n-C16:1) + Glycerol  (periplasm)
   Genes: k141_14_396 or k141_36_115
   MetaNetX MNXR96786

70. Cardiolipin hydrolase (periplasm, n-C16:1) (CLPNH161pp)
   Cardiolipin (tetrahexadec-9-enoyl, n-C16:1) + H2O -> H+ + 1,2-dihexadec-9-enoyl-sn-glycerol 3-phosphate + Phosphatidylglycerol (dihexadec-9-enoyl, n-C16:1)  (periplasm)
   MetaNetX MNXR96778

71. Phospholipase A2 (phosphatidate, n-C16:1) (periplasm) (PLIPA2A161pp)
   H2O + 1,2-dihexadec-9-enoyl-sn-glycerol 3-phosphate -> 1-hexadec-9-enoyl-sn-glycerol 3-phosphate + H+ + Hexadecenoate (n-C16:1)  (periplasm)
   MetaNetX MNXR102993

72. Lysophospholipase L1 (2-acylglycerophosphotidate, n-C16:1) (periplasm) (LPLIPAL1A161pp)
   1-hexadec-9-enoyl-sn-glycerol 3-phosphate + H2O -> Glycerol 3-phosphate + H+ + Hexadecenoate (n-C16:1)  (periplasm)
   MetaNetX MNXR101145

73. Phospholipase A1 (phosphatidylglycerol, n-C16:1) (periplasm) (PLIPA1G161pp)
   H2O + Phosphatidylglycerol (dihexadec-9-enoyl, n-C16:1) -> 2-Acyl-sn-glycero-3-phosphoglycerol (n-C16:1) + H+ + Hexadecenoate (n-C16:1)  (periplasm)
   MetaNetX MNXR102985

74. Cardiolipin synthase (periplasmic, n-C18:0) (CLPNS180pp)
   2 Phosphatidylglycerol (dioctadecanoyl, n-C18:0) <-> Cardiolipin (tetraoctadecanoyl, n-C18:0) + Glycerol  (periplasm)
   Genes: k141_14_396 or k141_36_115
   MetaNetX MNXR96787

75. Cardiolipin hydrolase (periplasm, n-C18:0) (CLPNH180pp)
   Cardiolipin (tetraoctadecanoyl, n-C18:0) + H2O -> H+ + 1,2-dioctadecanoyl-sn-glycerol 3-phosphate + Phosphatidylglycerol (dioctadecanoyl, n-C18:0)  (periplasm)
   MetaNetX MNXR96779

76. Phosphatidate phosphatase (periplasmic, n-C18:0) (PAPA180pp)
   H2O + 1,2-dioctadecanoyl-sn-glycerol 3-phosphate -> 1,2-Diacyl-sn-glycerol (dioctadecanoyl, n-C18:0) + Phosphate  (periplasm)
   MetaNetX MNXR102354

77. Phospholipase A1 (phosphatidylglycerol, n-C18:0) (periplasm) (PLIPA1G180pp)
   H2O + Phosphatidylglycerol (dioctadecanoyl, n-C18:0) -> 2-Acyl-sn-glycero-3-phosphoglycerol (n-C18:0) + H+ + Octadecanoate (n-C18:0)  (periplasm)
   MetaNetX MNXR102986

78. Cardiolipin synthase (periplasmic, n-C18:1) (CLPNS181pp)
   2 Phosphatidylglycerol (dioctadec-11-enoyl, n-C18:1) <-> Cardiolipin (tetraoctadec-11-enoyl, n-C18:1) + Glycerol  (periplasm)
   Genes: k141_14_396 or k141_36_115
   MetaNetX MNXR96788

79. Cardiolipin hydrolase (periplasm, n-C18:1) (CLPNH181pp)
   Cardiolipin (tetraoctadec-11-enoyl, n-C18:1) + H2O -> H+ + 1,2-dioctadec-11-enoyl-sn-glycerol 3-phosphate + Phosphatidylglycerol (dioctadec-11-enoyl, n-C18:1)  (periplasm)
   MetaNetX MNXR96780

80. Phosphatidate phosphatase (periplasmic, n-C18:1) (PAPA181pp)
   H2O + 1,2-dioctadec-11-enoyl-sn-glycerol 3-phosphate -> 1,2-Diacyl-sn-glycerol (dioctadec-11-enoyl, n-C18:1) + Phosphate  (periplasm)
   MetaNetX MNXR102356

81. Phospholipase A1 (phosphatidylglycerol, n-C18:1) (periplasm) (PLIPA1G181pp)
   H2O + Phosphatidylglycerol (dioctadec-11-enoyl, n-C18:1) -> 2-Acyl-sn-glycero-3-phosphoglycerol (n-C18:1) + H+ + Octadecenoate (n-C18:1)  (periplasm)
   MetaNetX MNXR102987

82. Phosphatidylglycerol phosphate phosphatase (periplasm, n-C14:0) (PGPP140pp)
   H2O + Phosphatidylglycerophosphate (ditetradecanoyl, n-C14:0) -> Phosphatidylglycerol (ditetradecanoyl, n-C14:0) + Phosphate  (periplasm)
   MetaNetX MNXR102561

83. Phosphatidylglycerol phosphate phosphatase (periplasm, n-C14:1) (PGPP141pp)
   H2O + Phosphatidylglycerophosphate (ditetradec-7-enoyl, n-C14:1) -> Phosphatidylglycerol (ditetradec-7-enoyl, n-C14:1) + Phosphate  (periplasm)
   MetaNetX MNXR102562

84. Phosphatidylglycerol phosphate phosphatase (periplasm, n-C16:0) (PGPP160pp), EC 3.1.3.27
   H2O + Phosphatidylglycerophosphate (dihexadecanoyl, n-C16:0) -> Phosphatidylglycerol (dihexadecanoyl, n-C16:0) + Phosphate  (periplasm)
   MetaNetX MNXR102563

85. Phosphatidylglycerol phosphate phosphatase (periplasm, n-C16:1) (PGPP161pp), EC 3.1.3.27
   H2O + Phosphatidylglycerophosphate (dihexadec-9-enoyl, n-C16:1) -> Phosphatidylglycerol (dihexadec-9-enoyl, n-C16:1) + Phosphate  (periplasm)
   MetaNetX MNXR102565

86. Phosphatidylglycerol phosphate phosphatase (periplasm, n-C18:0) (PGPP180pp), EC 3.1.3.27
   H2O + Phosphatidylglycerophosphate (dioctadecanoyl, n-C18:0) -> Phosphatidylglycerol (dioctadecanoyl, n-C18:0) + Phosphate  (periplasm)
   MetaNetX MNXR102566

87. Phosphatidylglycerol phosphate phosphatase (periplasm, n-C18:1) (PGPP181pp), EC 3.1.3.27
   H2O + Phosphatidylglycerophosphate (dioctadec-11-enoyl, n-C18:1) -> Phosphatidylglycerol (dioctadec-11-enoyl, n-C18:1) + Phosphate  (periplasm)
   MetaNetX MNXR102567

88. Phospholipase A1 (phosphatidylethanolamine, n-C12:0) (periplasm) (PLIPA1E120pp)
   H2O + Phosphatidylethanolamine (didodecanoyl, n-C12:0) -> 2-Acyl-sn-glycero-3-phosphoethanolamine (n-C12:0) + Dodecanoate (n-C12:0) + H+  (periplasm)
   MetaNetX MNXR102974

89. Phospholipase A1 (phosphatidylethanolamine, n-C14:0) (periplasm) (PLIPA1E140pp)
   H2O + Phosphatidylethanolamine (ditetradecanoyl, n-C14:0) -> 2-Acyl-sn-glycero-3-phosphoethanolamine (n-C14:0) + H+ + Tetradecanoate (n-C14:0)  (periplasm)
   MetaNetX MNXR102975

90. Phospholipase A1 (phosphatidylethanolamine, n-C14:1) (periplasm) (PLIPA1E141pp)
   H2O + Phosphatidylethanolamine (ditetradec-7-enoyl, n-C14:1) -> 2-Acyl-sn-glycero-3-phosphoethanolamine (n-C14:1) + H+ + Tetradecenoate (n-C14:1)  (periplasm)
   MetaNetX MNXR102976

91. Phospholipase A1 (phosphatidylethanolamine, n-C16:0) (periplasm) (PLIPA1E160pp), EC 3.1.1.32
   H2O + Phosphatidylethanolamine (dihexadecanoyl, n-C16:0) -> 2-Acyl-sn-glycero-3-phosphoethanolamine (n-C16:0) + H+ + Hexadecanoate (n-C16:0)  (periplasm)
   MetaNetX MNXR102977

92. Phospholipase A1 (phosphatidylethanolamine, n-C16:1) (periplasm) (PLIPA1E161pp)
   H2O + Phosphatidylethanolamine (dihexadec-9enoyl, n-C16:1) -> 2-Acyl-sn-glycero-3-phosphoethanolamine (n-C16:1) + H+ + Hexadecenoate (n-C16:1)  (periplasm)
   MetaNetX MNXR102978

93. Phospholipase A1 (phosphatidylethanolamine, n-C18:0) (periplasm) (PLIPA1E180pp), EC 3.1.1.32
   H2O + Phosphatidylethanolamine (dioctadecanoyl, n-C18:0) -> 2-Acyl-sn-glycero-3-phosphoethanolamine (n-C18:0) + H+ + Octadecanoate (n-C18:0)  (periplasm)
   MetaNetX MNXR102979

94. Phospholipase A1 (phosphatidylethanolamine, n-C18:1) (periplasm) (PLIPA1E181pp)
   H2O + Phosphatidylethanolamine (dioctadec-11-enoyl, n-C18:1) -> 2-Acyl-sn-glycero-3-phosphoethanolamine (n-C18:1) + H+ + Octadecenoate (n-C18:1)  (periplasm)
   MetaNetX MNXR102980

Genes: k141_44_33, k141_52_32, k141_14_496, k141_18_21, k141_63_91, k141_47_161, k141_14_396, k141_36_115, k141_47_176, k141_47_50, k141_35_220, k141_47_119